Reactions with no subsystem in an organism or community that the file does not name (part 77 of 85)
Subsystem of model_EMatrix_LB_no_low (opencobra/cobratoolbox), a genome-scale metabolic model of an organism or community that the file does not name. It holds 12155 reactions.

10489. tl_term_b2947_9_rib1
   9 RF1_mono + 9 RF3_mono.GDP + 9 Rrf_mono + rib_70_elo2_b2947_9_cplx <-> tl_term_b2947_9_rib_cplx

10490. tl_term_b2947_9_rib2
   9 GTP C10H12N5O14P3 + 18 H2O + tl_term_b2947_9_rib_cplx -> 9 EF-G.GDP + 9 EF-Tu.GDP + 9 RF1_mono_inact + 9 RF3_mono.GDP_inact + 9 Rrf_mono_inact + 9 b2947 [aa] + b2947_mRNA_2 + 9 GDP C10H12N5O11P2 + 9 gln1_tRNA + 27 H+ + 27 Phosphate + 9 rib_70

10491. tl_term_b2947_9_rib_RF2_1
   9 RF2_mono + 9 RF3_mono.GDP + 9 Rrf_mono + rib_70_elo2_b2947_9_cplx <-> tl_term_b2947_9_rib_cplx2

10492. tl_term_b2947_9_rib_RF2_2
   9 GTP C10H12N5O14P3 + 18 H2O + tl_term_b2947_9_rib_cplx2 -> 9 EF-G.GDP + 9 EF-Tu.GDP + 9 RF2_mono_inact + 9 RF3_mono.GDP_inact + 9 Rrf_mono_inact + 9 b2947 [aa] + b2947_mRNA_2 + 9 GDP C10H12N5O11P2 + 9 gln1_tRNA + 27 H+ + 27 Phosphate + 9 rib_70

10493. tl_term_b2959_1_rib1
   RF1_mono + RF3_mono.GDP + Rrf_mono + rib_70_elo2_b2959_1_cplx <-> tl_term_b2959_1_rib_cplx

10494. tl_term_b2959_1_rib2
   GTP C10H12N5O14P3 + 2 H2O + tl_term_b2959_1_rib_cplx -> EF-G.GDP + EF-Tu.GDP + RF1_mono_inact + RF3_mono.GDP_inact + Rrf_mono_inact + asp1_tRNA + b2959 [aa] + b2959_mRNA_2 + GDP C10H12N5O11P2 + 3 H+ + 3 Phosphate + rib_70

10495. b2959_CONV2
   b2959_mRNA_2 -> b2959_mRNA_1

10496. tl_term_b2959_1_rib_RF2_1
   RF2_mono + RF3_mono.GDP + Rrf_mono + rib_70_elo2_b2959_1_cplx <-> tl_term_b2959_1_rib_cplx2

10497. tl_term_b2959_1_rib_RF2_2
   GTP C10H12N5O14P3 + 2 H2O + tl_term_b2959_1_rib_cplx2 -> EF-G.GDP + EF-Tu.GDP + RF2_mono_inact + RF3_mono.GDP_inact + Rrf_mono_inact + asp1_tRNA + b2959 [aa] + b2959_mRNA_2 + GDP C10H12N5O11P2 + 3 H+ + 3 Phosphate + rib_70

10498. tl_term_b2959_3_rib1
   3 RF1_mono + 3 RF3_mono.GDP + 3 Rrf_mono + rib_70_elo2_b2959_3_cplx <-> tl_term_b2959_3_rib_cplx

10499. tl_term_b2959_3_rib2
   3 GTP C10H12N5O14P3 + 6 H2O + tl_term_b2959_3_rib_cplx -> 3 EF-G.GDP + 3 EF-Tu.GDP + 3 RF1_mono_inact + 3 RF3_mono.GDP_inact + 3 Rrf_mono_inact + 3 asp1_tRNA + 3 b2959 [aa] + b2959_mRNA_2 + 3 GDP C10H12N5O11P2 + 9 H+ + 9 Phosphate + 3 rib_70

10500. tl_term_b2959_3_rib_RF2_1
   3 RF2_mono + 3 RF3_mono.GDP + 3 Rrf_mono + rib_70_elo2_b2959_3_cplx <-> tl_term_b2959_3_rib_cplx2

10501. tl_term_b2959_3_rib_RF2_2
   3 GTP C10H12N5O14P3 + 6 H2O + tl_term_b2959_3_rib_cplx2 -> 3 EF-G.GDP + 3 EF-Tu.GDP + 3 RF2_mono_inact + 3 RF3_mono.GDP_inact + 3 Rrf_mono_inact + 3 asp1_tRNA + 3 b2959 [aa] + b2959_mRNA_2 + 3 GDP C10H12N5O11P2 + 9 H+ + 9 Phosphate + 3 rib_70

10502. tl_term_b2959_6_rib1
   6 RF1_mono + 6 RF3_mono.GDP + 6 Rrf_mono + rib_70_elo2_b2959_6_cplx <-> tl_term_b2959_6_rib_cplx

10503. tl_term_b2959_6_rib2
   6 GTP C10H12N5O14P3 + 12 H2O + tl_term_b2959_6_rib_cplx -> 6 EF-G.GDP + 6 EF-Tu.GDP + 6 RF1_mono_inact + 6 RF3_mono.GDP_inact + 6 Rrf_mono_inact + 6 asp1_tRNA + 6 b2959 [aa] + b2959_mRNA_2 + 6 GDP C10H12N5O11P2 + 18 H+ + 18 Phosphate + 6 rib_70

10504. tl_term_b2959_6_rib_RF2_1
   6 RF2_mono + 6 RF3_mono.GDP + 6 Rrf_mono + rib_70_elo2_b2959_6_cplx <-> tl_term_b2959_6_rib_cplx2

10505. tl_term_b2959_6_rib_RF2_2
   6 GTP C10H12N5O14P3 + 12 H2O + tl_term_b2959_6_rib_cplx2 -> 6 EF-G.GDP + 6 EF-Tu.GDP + 6 RF2_mono_inact + 6 RF3_mono.GDP_inact + 6 Rrf_mono_inact + 6 asp1_tRNA + 6 b2959 [aa] + b2959_mRNA_2 + 6 GDP C10H12N5O11P2 + 18 H+ + 18 Phosphate + 6 rib_70

10506. tl_term_b2960_14_rib1
   14 RF1_mono + 14 RF3_mono.GDP + 14 Rrf_mono + rib_70_elo2_b2960_14_cplx <-> tl_term_b2960_14_rib_cplx

10507. tl_term_b2960_14_rib2
   14 GTP C10H12N5O14P3 + 28 H2O + tl_term_b2960_14_rib_cplx -> 14 EF-G.GDP + 14 EF-Tu.GDP + 14 RF1_mono_inact + 14 RF3_mono.GDP_inact + 14 Rrf_mono_inact + 14 b2960 [aa] + b2960_mRNA_2 + 14 GDP C10H12N5O11P2 + 42 H+ + 14 lys1_tRNA + 42 Phosphate + 14 rib_70

10508. b2960_CONV2
   b2960_mRNA_2 -> b2960_mRNA_1

10509. tl_term_b2960_14_rib_RF2_1
   14 RF2_mono + 14 RF3_mono.GDP + 14 Rrf_mono + rib_70_elo2_b2960_14_cplx <-> tl_term_b2960_14_rib_cplx2

10510. tl_term_b2960_14_rib_RF2_2
   14 GTP C10H12N5O14P3 + 28 H2O + tl_term_b2960_14_rib_cplx2 -> 14 EF-G.GDP + 14 EF-Tu.GDP + 14 RF2_mono_inact + 14 RF3_mono.GDP_inact + 14 Rrf_mono_inact + 14 b2960 [aa] + b2960_mRNA_2 + 14 GDP C10H12N5O11P2 + 42 H+ + 14 lys1_tRNA + 42 Phosphate + 14 rib_70

10511. tl_term_b2960_1_rib1
   RF1_mono + RF3_mono.GDP + Rrf_mono + rib_70_elo2_b2960_1_cplx <-> tl_term_b2960_1_rib_cplx

10512. tl_term_b2960_1_rib2
   GTP C10H12N5O14P3 + 2 H2O + tl_term_b2960_1_rib_cplx -> EF-G.GDP + EF-Tu.GDP + RF1_mono_inact + RF3_mono.GDP_inact + Rrf_mono_inact + b2960 [aa] + b2960_mRNA_2 + GDP C10H12N5O11P2 + 3 H+ + lys1_tRNA + 3 Phosphate + rib_70

10513. tl_term_b2960_1_rib_RF2_1
   RF2_mono + RF3_mono.GDP + Rrf_mono + rib_70_elo2_b2960_1_cplx <-> tl_term_b2960_1_rib_cplx2

10514. tl_term_b2960_1_rib_RF2_2
   GTP C10H12N5O14P3 + 2 H2O + tl_term_b2960_1_rib_cplx2 -> EF-G.GDP + EF-Tu.GDP + RF2_mono_inact + RF3_mono.GDP_inact + Rrf_mono_inact + b2960 [aa] + b2960_mRNA_2 + GDP C10H12N5O11P2 + 3 H+ + lys1_tRNA + 3 Phosphate + rib_70

10515. tl_term_b2960_7_rib1
   7 RF1_mono + 7 RF3_mono.GDP + 7 Rrf_mono + rib_70_elo2_b2960_7_cplx <-> tl_term_b2960_7_rib_cplx

10516. tl_term_b2960_7_rib2
   7 GTP C10H12N5O14P3 + 14 H2O + tl_term_b2960_7_rib_cplx -> 7 EF-G.GDP + 7 EF-Tu.GDP + 7 RF1_mono_inact + 7 RF3_mono.GDP_inact + 7 Rrf_mono_inact + 7 b2960 [aa] + b2960_mRNA_2 + 7 GDP C10H12N5O11P2 + 21 H+ + 7 lys1_tRNA + 21 Phosphate + 7 rib_70

10517. tl_term_b2960_7_rib_RF2_1
   7 RF2_mono + 7 RF3_mono.GDP + 7 Rrf_mono + rib_70_elo2_b2960_7_cplx <-> tl_term_b2960_7_rib_cplx2

10518. tl_term_b2960_7_rib_RF2_2
   7 GTP C10H12N5O14P3 + 14 H2O + tl_term_b2960_7_rib_cplx2 -> 7 EF-G.GDP + 7 EF-Tu.GDP + 7 RF2_mono_inact + 7 RF3_mono.GDP_inact + 7 Rrf_mono_inact + 7 b2960 [aa] + b2960_mRNA_2 + 7 GDP C10H12N5O11P2 + 21 H+ + 7 lys1_tRNA + 21 Phosphate + 7 rib_70

10519. tl_term_b3065_1_rib1
   RF1_mono + RF3_mono.GDP + Rrf_mono + rib_70_elo2_b3065_1_cplx <-> tl_term_b3065_1_rib_cplx

10520. tl_term_b3065_1_rib2
   GTP C10H12N5O14P3 + 2 H2O + tl_term_b3065_1_rib_cplx -> EF-G.GDP + EF-Tu.GDP + RF1_mono_inact + RF3_mono.GDP_inact + Rrf_mono_inact + b3065 [aa] + b3065_mRNA_2 + GDP C10H12N5O11P2 + 3 H+ + 3 Phosphate + rib_70 + tyr1_tRNA

10521. b3065_CONV2
   b3065_mRNA_2 -> b3065_mRNA_1

10522. tl_term_b3065_1_rib_RF2_1
   RF2_mono + RF3_mono.GDP + Rrf_mono + rib_70_elo2_b3065_1_cplx <-> tl_term_b3065_1_rib_cplx2

10523. tl_term_b3065_1_rib_RF2_2
   GTP C10H12N5O14P3 + 2 H2O + tl_term_b3065_1_rib_cplx2 -> EF-G.GDP + EF-Tu.GDP + RF2_mono_inact + RF3_mono.GDP_inact + Rrf_mono_inact + b3065 [aa] + b3065_mRNA_2 + GDP C10H12N5O11P2 + 3 H+ + 3 Phosphate + rib_70 + tyr1_tRNA

10524. tl_term_b3065_2_rib1
   2 RF1_mono + 2 RF3_mono.GDP + 2 Rrf_mono + rib_70_elo2_b3065_2_cplx <-> tl_term_b3065_2_rib_cplx

10525. tl_term_b3065_2_rib2
   2 GTP C10H12N5O14P3 + 4 H2O + tl_term_b3065_2_rib_cplx -> 2 EF-G.GDP + 2 EF-Tu.GDP + 2 RF1_mono_inact + 2 RF3_mono.GDP_inact + 2 Rrf_mono_inact + 2 b3065 [aa] + b3065_mRNA_2 + 2 GDP C10H12N5O11P2 + 6 H+ + 6 Phosphate + 2 rib_70 + 2 tyr1_tRNA

10526. tl_term_b3065_2_rib_RF2_1
   2 RF2_mono + 2 RF3_mono.GDP + 2 Rrf_mono + rib_70_elo2_b3065_2_cplx <-> tl_term_b3065_2_rib_cplx2

10527. tl_term_b3065_2_rib_RF2_2
   2 GTP C10H12N5O14P3 + 4 H2O + tl_term_b3065_2_rib_cplx2 -> 2 EF-G.GDP + 2 EF-Tu.GDP + 2 RF2_mono_inact + 2 RF3_mono.GDP_inact + 2 Rrf_mono_inact + 2 b3065 [aa] + b3065_mRNA_2 + 2 GDP C10H12N5O11P2 + 6 H+ + 6 Phosphate + 2 rib_70 + 2 tyr1_tRNA

10528. tl_term_b3065_4_rib1
   4 RF1_mono + 4 RF3_mono.GDP + 4 Rrf_mono + rib_70_elo2_b3065_4_cplx <-> tl_term_b3065_4_rib_cplx

10529. tl_term_b3065_4_rib2
   4 GTP C10H12N5O14P3 + 8 H2O + tl_term_b3065_4_rib_cplx -> 4 EF-G.GDP + 4 EF-Tu.GDP + 4 RF1_mono_inact + 4 RF3_mono.GDP_inact + 4 Rrf_mono_inact + 4 b3065 [aa] + b3065_mRNA_2 + 4 GDP C10H12N5O11P2 + 12 H+ + 12 Phosphate + 4 rib_70 + 4 tyr1_tRNA

10530. tl_term_b3065_4_rib_RF2_1
   4 RF2_mono + 4 RF3_mono.GDP + 4 Rrf_mono + rib_70_elo2_b3065_4_cplx <-> tl_term_b3065_4_rib_cplx2

10531. tl_term_b3065_4_rib_RF2_2
   4 GTP C10H12N5O14P3 + 8 H2O + tl_term_b3065_4_rib_cplx2 -> 4 EF-G.GDP + 4 EF-Tu.GDP + 4 RF2_mono_inact + 4 RF3_mono.GDP_inact + 4 Rrf_mono_inact + 4 b3065 [aa] + b3065_mRNA_2 + 4 GDP C10H12N5O11P2 + 12 H+ + 12 Phosphate + 4 rib_70 + 4 tyr1_tRNA

10532. tl_term_b3066_17_rib1
   17 RF1_mono + 17 RF3_mono.GDP + 17 Rrf_mono + rib_70_elo2_b3066_17_cplx <-> tl_term_b3066_17_rib_cplx

10533. tl_term_b3066_17_rib2
   17 GTP C10H12N5O14P3 + 34 H2O + tl_term_b3066_17_rib_cplx -> 17 EF-G.GDP + 17 EF-Tu.GDP + 17 RF1_mono_inact + 17 RF3_mono.GDP_inact + 17 Rrf_mono_inact + 17 b3066 [aa] + b3066_mRNA_2 + 17 GDP C10H12N5O11P2 + 51 H+ + 17 lys1_tRNA + 51 Phosphate + 17 rib_70

10534. b3066_CONV2
   b3066_mRNA_2 -> b3066_mRNA_1

10535. tl_term_b3066_1_rib1
   RF1_mono + RF3_mono.GDP + Rrf_mono + rib_70_elo2_b3066_1_cplx <-> tl_term_b3066_1_rib_cplx

10536. tl_term_b3066_1_rib2
   GTP C10H12N5O14P3 + 2 H2O + tl_term_b3066_1_rib_cplx -> EF-G.GDP + EF-Tu.GDP + RF1_mono_inact + RF3_mono.GDP_inact + Rrf_mono_inact + b3066 [aa] + b3066_mRNA_2 + GDP C10H12N5O11P2 + 3 H+ + lys1_tRNA + 3 Phosphate + rib_70

10537. tl_term_b3066_34_rib1
   34 RF1_mono + 34 RF3_mono.GDP + 34 Rrf_mono + rib_70_elo2_b3066_34_cplx <-> tl_term_b3066_34_rib_cplx

10538. tl_term_b3066_34_rib2
   34 GTP C10H12N5O14P3 + 68 H2O + tl_term_b3066_34_rib_cplx -> 34 EF-G.GDP + 34 EF-Tu.GDP + 34 RF1_mono_inact + 34 RF3_mono.GDP_inact + 34 Rrf_mono_inact + 34 b3066 [aa] + b3066_mRNA_2 + 34 GDP C10H12N5O11P2 + 102 H+ + 34 lys1_tRNA + 102 Phosphate + 34 rib_70

10539. tl_term_b3067_18_rib1
   18 RF1_mono + 18 RF3_mono.GDP + 18 Rrf_mono + rib_70_elo2_b3067_18_cplx <-> tl_term_b3067_18_rib_cplx

10540. tl_term_b3067_18_rib2
   18 GTP C10H12N5O14P3 + 36 H2O + tl_term_b3067_18_rib_cplx -> 18 EF-G.GDP + 18 EF-Tu.GDP + 18 RF1_mono_inact + 18 RF3_mono.GDP_inact + 18 Rrf_mono_inact + 18 asp1_tRNA + 18 b3067 [aa] + b3067_mRNA_2 + 18 GDP C10H12N5O11P2 + 54 H+ + 54 Phosphate + 18 rib_70

10541. b3067_CONV2
   b3067_mRNA_2 -> b3067_mRNA_1

10542. tl_term_b3067_18_rib_RF2_1
   18 RF2_mono + 18 RF3_mono.GDP + 18 Rrf_mono + rib_70_elo2_b3067_18_cplx <-> tl_term_b3067_18_rib_cplx2

10543. tl_term_b3067_18_rib_RF2_2
   18 GTP C10H12N5O14P3 + 36 H2O + tl_term_b3067_18_rib_cplx2 -> 18 EF-G.GDP + 18 EF-Tu.GDP + 18 RF2_mono_inact + 18 RF3_mono.GDP_inact + 18 Rrf_mono_inact + 18 asp1_tRNA + 18 b3067 [aa] + b3067_mRNA_2 + 18 GDP C10H12N5O11P2 + 54 H+ + 54 Phosphate + 18 rib_70

10544. tl_term_b3067_1_rib1
   RF1_mono + RF3_mono.GDP + Rrf_mono + rib_70_elo2_b3067_1_cplx <-> tl_term_b3067_1_rib_cplx

10545. tl_term_b3067_1_rib2
   GTP C10H12N5O14P3 + 2 H2O + tl_term_b3067_1_rib_cplx -> EF-G.GDP + EF-Tu.GDP + RF1_mono_inact + RF3_mono.GDP_inact + Rrf_mono_inact + asp1_tRNA + b3067 [aa] + b3067_mRNA_2 + GDP C10H12N5O11P2 + 3 H+ + 3 Phosphate + rib_70

10546. tl_term_b3067_1_rib_RF2_1
   RF2_mono + RF3_mono.GDP + Rrf_mono + rib_70_elo2_b3067_1_cplx <-> tl_term_b3067_1_rib_cplx2

10547. tl_term_b3067_1_rib_RF2_2
   GTP C10H12N5O14P3 + 2 H2O + tl_term_b3067_1_rib_cplx2 -> EF-G.GDP + EF-Tu.GDP + RF2_mono_inact + RF3_mono.GDP_inact + Rrf_mono_inact + asp1_tRNA + b3067 [aa] + b3067_mRNA_2 + GDP C10H12N5O11P2 + 3 H+ + 3 Phosphate + rib_70

10548. tl_term_b3067_36_rib1
   36 RF1_mono + 36 RF3_mono.GDP + 36 Rrf_mono + rib_70_elo2_b3067_36_cplx <-> tl_term_b3067_36_rib_cplx

10549. tl_term_b3067_36_rib2
   36 GTP C10H12N5O14P3 + 72 H2O + tl_term_b3067_36_rib_cplx -> 36 EF-G.GDP + 36 EF-Tu.GDP + 36 RF1_mono_inact + 36 RF3_mono.GDP_inact + 36 Rrf_mono_inact + 36 asp1_tRNA + 36 b3067 [aa] + b3067_mRNA_2 + 36 GDP C10H12N5O11P2 + 108 H+ + 108 Phosphate + 36 rib_70

10550. tl_term_b3067_36_rib_RF2_1
   36 RF2_mono + 36 RF3_mono.GDP + 36 Rrf_mono + rib_70_elo2_b3067_36_cplx <-> tl_term_b3067_36_rib_cplx2

10551. tl_term_b3067_36_rib_RF2_2
   36 GTP C10H12N5O14P3 + 72 H2O + tl_term_b3067_36_rib_cplx2 -> 36 EF-G.GDP + 36 EF-Tu.GDP + 36 RF2_mono_inact + 36 RF3_mono.GDP_inact + 36 Rrf_mono_inact + 36 asp1_tRNA + 36 b3067 [aa] + b3067_mRNA_2 + 36 GDP C10H12N5O11P2 + 108 H+ + 108 Phosphate + 36 rib_70

10552. tl_term_b3124_12_rib1
   12 RF1_mono + 12 RF3_mono.GDP + 12 Rrf_mono + rib_70_elo2_b3124_12_cplx <-> tl_term_b3124_12_rib_cplx

10553. tl_term_b3124_12_rib2
   12 GTP C10H12N5O14P3 + 24 H2O + tl_term_b3124_12_rib_cplx -> 12 EF-G.GDP + 12 EF-Tu.GDP + 12 RF1_mono_inact + 12 RF3_mono.GDP_inact + 12 Rrf_mono_inact + 12 b3124 [aa] + b3124_mRNA_2 + 12 GDP C10H12N5O11P2 + 12 glyU_tRNA + 36 H+ + 36 Phosphate + 12 rib_70

10554. b3124_CONV2
   b3124_mRNA_2 -> b3124_mRNA_1

10555. tl_term_b3124_1_rib1
   RF1_mono + RF3_mono.GDP + Rrf_mono + rib_70_elo2_b3124_1_cplx <-> tl_term_b3124_1_rib_cplx

10556. tl_term_b3124_1_rib2
   GTP C10H12N5O14P3 + 2 H2O + tl_term_b3124_1_rib_cplx -> EF-G.GDP + EF-Tu.GDP + RF1_mono_inact + RF3_mono.GDP_inact + Rrf_mono_inact + b3124 [aa] + b3124_mRNA_2 + GDP C10H12N5O11P2 + glyU_tRNA + 3 H+ + 3 Phosphate + rib_70

10557. tl_term_b3124_24_rib1
   24 RF1_mono + 24 RF3_mono.GDP + 24 Rrf_mono + rib_70_elo2_b3124_24_cplx <-> tl_term_b3124_24_rib_cplx

10558. tl_term_b3124_24_rib2
   24 GTP C10H12N5O14P3 + 48 H2O + tl_term_b3124_24_rib_cplx -> 24 EF-G.GDP + 24 EF-Tu.GDP + 24 RF1_mono_inact + 24 RF3_mono.GDP_inact + 24 Rrf_mono_inact + 24 b3124 [aa] + b3124_mRNA_2 + 24 GDP C10H12N5O11P2 + 24 glyU_tRNA + 72 H+ + 72 Phosphate + 24 rib_70

10559. tl_term_b3125_17_rib1
   17 RF1_mono + 17 RF3_mono.GDP + 17 Rrf_mono + rib_70_elo2_b3125_17_cplx <-> tl_term_b3125_17_rib_cplx

10560. tl_term_b3125_17_rib2
   17 GTP C10H12N5O14P3 + 34 H2O + tl_term_b3125_17_rib_cplx -> 17 EF-G.GDP + 17 EF-Tu.GDP + 17 RF1_mono_inact + 17 RF3_mono.GDP_inact + 17 Rrf_mono_inact + 17 arg1_tRNA + 17 b3125 [aa] + b3125_mRNA_2 + 17 GDP C10H12N5O11P2 + 51 H+ + 51 Phosphate + 17 rib_70

10561. b3125_CONV2
   b3125_mRNA_2 -> b3125_mRNA_1

10562. tl_term_b3125_17_rib_RF2_1
   17 RF2_mono + 17 RF3_mono.GDP + 17 Rrf_mono + rib_70_elo2_b3125_17_cplx <-> tl_term_b3125_17_rib_cplx2

10563. tl_term_b3125_17_rib_RF2_2
   17 GTP C10H12N5O14P3 + 34 H2O + tl_term_b3125_17_rib_cplx2 -> 17 EF-G.GDP + 17 EF-Tu.GDP + 17 RF2_mono_inact + 17 RF3_mono.GDP_inact + 17 Rrf_mono_inact + 17 arg1_tRNA + 17 b3125 [aa] + b3125_mRNA_2 + 17 GDP C10H12N5O11P2 + 51 H+ + 51 Phosphate + 17 rib_70

10564. tl_term_b3125_1_rib1
   RF1_mono + RF3_mono.GDP + Rrf_mono + rib_70_elo2_b3125_1_cplx <-> tl_term_b3125_1_rib_cplx

10565. tl_term_b3125_1_rib2
   GTP C10H12N5O14P3 + 2 H2O + tl_term_b3125_1_rib_cplx -> EF-G.GDP + EF-Tu.GDP + RF1_mono_inact + RF3_mono.GDP_inact + Rrf_mono_inact + arg1_tRNA + b3125 [aa] + b3125_mRNA_2 + GDP C10H12N5O11P2 + 3 H+ + 3 Phosphate + rib_70

10566. tl_term_b3125_1_rib_RF2_1
   RF2_mono + RF3_mono.GDP + Rrf_mono + rib_70_elo2_b3125_1_cplx <-> tl_term_b3125_1_rib_cplx2

10567. tl_term_b3125_1_rib_RF2_2
   GTP C10H12N5O14P3 + 2 H2O + tl_term_b3125_1_rib_cplx2 -> EF-G.GDP + EF-Tu.GDP + RF2_mono_inact + RF3_mono.GDP_inact + Rrf_mono_inact + arg1_tRNA + b3125 [aa] + b3125_mRNA_2 + GDP C10H12N5O11P2 + 3 H+ + 3 Phosphate + rib_70

10568. tl_term_b3125_8_rib1
   8 RF1_mono + 8 RF3_mono.GDP + 8 Rrf_mono + rib_70_elo2_b3125_8_cplx <-> tl_term_b3125_8_rib_cplx

10569. tl_term_b3125_8_rib2
   8 GTP C10H12N5O14P3 + 16 H2O + tl_term_b3125_8_rib_cplx -> 8 EF-G.GDP + 8 EF-Tu.GDP + 8 RF1_mono_inact + 8 RF3_mono.GDP_inact + 8 Rrf_mono_inact + 8 arg1_tRNA + 8 b3125 [aa] + b3125_mRNA_2 + 8 GDP C10H12N5O11P2 + 24 H+ + 24 Phosphate + 8 rib_70

10570. tl_term_b3125_8_rib_RF2_1
   8 RF2_mono + 8 RF3_mono.GDP + 8 Rrf_mono + rib_70_elo2_b3125_8_cplx <-> tl_term_b3125_8_rib_cplx2

10571. tl_term_b3125_8_rib_RF2_2
   8 GTP C10H12N5O14P3 + 16 H2O + tl_term_b3125_8_rib_cplx2 -> 8 EF-G.GDP + 8 EF-Tu.GDP + 8 RF2_mono_inact + 8 RF3_mono.GDP_inact + 8 Rrf_mono_inact + 8 arg1_tRNA + 8 b3125 [aa] + b3125_mRNA_2 + 8 GDP C10H12N5O11P2 + 24 H+ + 24 Phosphate + 8 rib_70

10572. tl_term_b3126_15_rib1
   15 RF1_mono + 15 RF3_mono.GDP + 15 Rrf_mono + rib_70_elo2_b3126_15_cplx <-> tl_term_b3126_15_rib_cplx

10573. tl_term_b3126_15_rib2
   15 GTP C10H12N5O14P3 + 30 H2O + tl_term_b3126_15_rib_cplx -> 15 EF-G.GDP + 15 EF-Tu.GDP + 15 RF1_mono_inact + 15 RF3_mono.GDP_inact + 15 Rrf_mono_inact + 15 b3126 [aa] + b3126_mRNA_2 + 15 GDP C10H12N5O11P2 + 45 H+ + 15 lys1_tRNA + 45 Phosphate + 15 rib_70

10574. b3126_CONV2
   b3126_mRNA_2 -> b3126_mRNA_1

10575. tl_term_b3126_15_rib_RF2_1
   15 RF2_mono + 15 RF3_mono.GDP + 15 Rrf_mono + rib_70_elo2_b3126_15_cplx <-> tl_term_b3126_15_rib_cplx2

10576. tl_term_b3126_15_rib_RF2_2
   15 GTP C10H12N5O14P3 + 30 H2O + tl_term_b3126_15_rib_cplx2 -> 15 EF-G.GDP + 15 EF-Tu.GDP + 15 RF2_mono_inact + 15 RF3_mono.GDP_inact + 15 Rrf_mono_inact + 15 b3126 [aa] + b3126_mRNA_2 + 15 GDP C10H12N5O11P2 + 45 H+ + 15 lys1_tRNA + 45 Phosphate + 15 rib_70

10577. tl_term_b3126_1_rib1
   RF1_mono + RF3_mono.GDP + Rrf_mono + rib_70_elo2_b3126_1_cplx <-> tl_term_b3126_1_rib_cplx

10578. tl_term_b3126_1_rib2
   GTP C10H12N5O14P3 + 2 H2O + tl_term_b3126_1_rib_cplx -> EF-G.GDP + EF-Tu.GDP + RF1_mono_inact + RF3_mono.GDP_inact + Rrf_mono_inact + b3126 [aa] + b3126_mRNA_2 + GDP C10H12N5O11P2 + 3 H+ + lys1_tRNA + 3 Phosphate + rib_70

10579. tl_term_b3126_1_rib_RF2_1
   RF2_mono + RF3_mono.GDP + Rrf_mono + rib_70_elo2_b3126_1_cplx <-> tl_term_b3126_1_rib_cplx2

10580. tl_term_b3126_1_rib_RF2_2
   GTP C10H12N5O14P3 + 2 H2O + tl_term_b3126_1_rib_cplx2 -> EF-G.GDP + EF-Tu.GDP + RF2_mono_inact + RF3_mono.GDP_inact + Rrf_mono_inact + b3126 [aa] + b3126_mRNA_2 + GDP C10H12N5O11P2 + 3 H+ + lys1_tRNA + 3 Phosphate + rib_70

10581. tl_term_b3126_7_rib1
   7 RF1_mono + 7 RF3_mono.GDP + 7 Rrf_mono + rib_70_elo2_b3126_7_cplx <-> tl_term_b3126_7_rib_cplx

10582. tl_term_b3126_7_rib2
   7 GTP C10H12N5O14P3 + 14 H2O + tl_term_b3126_7_rib_cplx -> 7 EF-G.GDP + 7 EF-Tu.GDP + 7 RF1_mono_inact + 7 RF3_mono.GDP_inact + 7 Rrf_mono_inact + 7 b3126 [aa] + b3126_mRNA_2 + 7 GDP C10H12N5O11P2 + 21 H+ + 7 lys1_tRNA + 21 Phosphate + 7 rib_70

10583. tl_term_b3126_7_rib_RF2_1
   7 RF2_mono + 7 RF3_mono.GDP + 7 Rrf_mono + rib_70_elo2_b3126_7_cplx <-> tl_term_b3126_7_rib_cplx2

10584. tl_term_b3126_7_rib_RF2_2
   7 GTP C10H12N5O14P3 + 14 H2O + tl_term_b3126_7_rib_cplx2 -> 7 EF-G.GDP + 7 EF-Tu.GDP + 7 RF2_mono_inact + 7 RF3_mono.GDP_inact + 7 Rrf_mono_inact + 7 b3126 [aa] + b3126_mRNA_2 + 7 GDP C10H12N5O11P2 + 21 H+ + 7 lys1_tRNA + 21 Phosphate + 7 rib_70

10585. tl_term_b3127_13_rib1
   13 RF1_mono + 13 RF3_mono.GDP + 13 Rrf_mono + rib_70_elo2_b3127_13_cplx <-> tl_term_b3127_13_rib_cplx

10586. tl_term_b3127_13_rib2
   13 GTP C10H12N5O14P3 + 26 H2O + tl_term_b3127_13_rib_cplx -> 13 EF-G.GDP + 13 EF-Tu.GDP + 13 RF1_mono_inact + 13 RF3_mono.GDP_inact + 13 Rrf_mono_inact + 13 b3127 [aa] + b3127_mRNA_2 + 13 GDP C10H12N5O11P2 + 39 H+ + 13 lys1_tRNA + 39 Phosphate + 13 rib_70

10587. b3127_CONV2
   b3127_mRNA_2 -> b3127_mRNA_1

10588. tl_term_b3127_13_rib_RF2_1
   13 RF2_mono + 13 RF3_mono.GDP + 13 Rrf_mono + rib_70_elo2_b3127_13_cplx <-> tl_term_b3127_13_rib_cplx2

10589. tl_term_b3127_13_rib_RF2_2
   13 GTP C10H12N5O14P3 + 26 H2O + tl_term_b3127_13_rib_cplx2 -> 13 EF-G.GDP + 13 EF-Tu.GDP + 13 RF2_mono_inact + 13 RF3_mono.GDP_inact + 13 Rrf_mono_inact + 13 b3127 [aa] + b3127_mRNA_2 + 13 GDP C10H12N5O11P2 + 39 H+ + 13 lys1_tRNA + 39 Phosphate + 13 rib_70

10590. tl_term_b3127_1_rib1
   RF1_mono + RF3_mono.GDP + Rrf_mono + rib_70_elo2_b3127_1_cplx <-> tl_term_b3127_1_rib_cplx

10591. tl_term_b3127_1_rib2
   GTP C10H12N5O14P3 + 2 H2O + tl_term_b3127_1_rib_cplx -> EF-G.GDP + EF-Tu.GDP + RF1_mono_inact + RF3_mono.GDP_inact + Rrf_mono_inact + b3127 [aa] + b3127_mRNA_2 + GDP C10H12N5O11P2 + 3 H+ + lys1_tRNA + 3 Phosphate + rib_70

10592. tl_term_b3127_1_rib_RF2_1
   RF2_mono + RF3_mono.GDP + Rrf_mono + rib_70_elo2_b3127_1_cplx <-> tl_term_b3127_1_rib_cplx2

10593. tl_term_b3127_1_rib_RF2_2
   GTP C10H12N5O14P3 + 2 H2O + tl_term_b3127_1_rib_cplx2 -> EF-G.GDP + EF-Tu.GDP + RF2_mono_inact + RF3_mono.GDP_inact + Rrf_mono_inact + b3127 [aa] + b3127_mRNA_2 + GDP C10H12N5O11P2 + 3 H+ + lys1_tRNA + 3 Phosphate + rib_70

10594. tl_term_b3127_26_rib1
   26 RF1_mono + 26 RF3_mono.GDP + 26 Rrf_mono + rib_70_elo2_b3127_26_cplx <-> tl_term_b3127_26_rib_cplx

10595. tl_term_b3127_26_rib2
   26 GTP C10H12N5O14P3 + 52 H2O + tl_term_b3127_26_rib_cplx -> 26 EF-G.GDP + 26 EF-Tu.GDP + 26 RF1_mono_inact + 26 RF3_mono.GDP_inact + 26 Rrf_mono_inact + 26 b3127 [aa] + b3127_mRNA_2 + 26 GDP C10H12N5O11P2 + 78 H+ + 26 lys1_tRNA + 78 Phosphate + 26 rib_70

10596. tl_term_b3127_26_rib_RF2_1
   26 RF2_mono + 26 RF3_mono.GDP + 26 Rrf_mono + rib_70_elo2_b3127_26_cplx <-> tl_term_b3127_26_rib_cplx2

10597. tl_term_b3127_26_rib_RF2_2
   26 GTP C10H12N5O14P3 + 52 H2O + tl_term_b3127_26_rib_cplx2 -> 26 EF-G.GDP + 26 EF-Tu.GDP + 26 RF2_mono_inact + 26 RF3_mono.GDP_inact + 26 Rrf_mono_inact + 26 b3127 [aa] + b3127_mRNA_2 + 26 GDP C10H12N5O11P2 + 78 H+ + 26 lys1_tRNA + 78 Phosphate + 26 rib_70

10598. tl_term_b3164_1_rib1
   RF1_mono + RF3_mono.GDP + Rrf_mono + rib_70_elo2_b3164_1_cplx <-> tl_term_b3164_1_rib_cplx

10599. tl_term_b3164_1_rib2
   GTP C10H12N5O14P3 + 2 H2O + tl_term_b3164_1_rib_cplx -> EF-G.GDP + EF-Tu.GDP + RF1_mono_inact + RF3_mono.GDP_inact + Rrf_mono_inact + b3164 [aa] + b3164_mRNA_2 + GDP C10H12N5O11P2 + glu1_tRNA + 3 H+ + 3 Phosphate + rib_70

10600. b3164_CONV2
   b3164_mRNA_2 -> b3164_mRNA_1

10601. tl_term_b3164_1_rib_RF2_1
   RF2_mono + RF3_mono.GDP + Rrf_mono + rib_70_elo2_b3164_1_cplx <-> tl_term_b3164_1_rib_cplx2

10602. tl_term_b3164_1_rib_RF2_2
   GTP C10H12N5O14P3 + 2 H2O + tl_term_b3164_1_rib_cplx2 -> EF-G.GDP + EF-Tu.GDP + RF2_mono_inact + RF3_mono.GDP_inact + Rrf_mono_inact + b3164 [aa] + b3164_mRNA_2 + GDP C10H12N5O11P2 + glu1_tRNA + 3 H+ + 3 Phosphate + rib_70

10603. tl_term_b3164_21_rib1
   21 RF1_mono + 21 RF3_mono.GDP + 21 Rrf_mono + rib_70_elo2_b3164_21_cplx <-> tl_term_b3164_21_rib_cplx

10604. tl_term_b3164_21_rib2
   21 GTP C10H12N5O14P3 + 42 H2O + tl_term_b3164_21_rib_cplx -> 21 EF-G.GDP + 21 EF-Tu.GDP + 21 RF1_mono_inact + 21 RF3_mono.GDP_inact + 21 Rrf_mono_inact + 21 b3164 [aa] + b3164_mRNA_2 + 21 GDP C10H12N5O11P2 + 21 glu1_tRNA + 63 H+ + 63 Phosphate + 21 rib_70

10605. tl_term_b3164_21_rib_RF2_1
   21 RF2_mono + 21 RF3_mono.GDP + 21 Rrf_mono + rib_70_elo2_b3164_21_cplx <-> tl_term_b3164_21_rib_cplx2

10606. tl_term_b3164_21_rib_RF2_2
   21 GTP C10H12N5O14P3 + 42 H2O + tl_term_b3164_21_rib_cplx2 -> 21 EF-G.GDP + 21 EF-Tu.GDP + 21 RF2_mono_inact + 21 RF3_mono.GDP_inact + 21 Rrf_mono_inact + 21 b3164 [aa] + b3164_mRNA_2 + 21 GDP C10H12N5O11P2 + 21 glu1_tRNA + 63 H+ + 63 Phosphate + 21 rib_70

10607. tl_term_b3164_43_rib1
   43 RF1_mono + 43 RF3_mono.GDP + 43 Rrf_mono + rib_70_elo2_b3164_43_cplx <-> tl_term_b3164_43_rib_cplx

10608. tl_term_b3164_43_rib2
   43 GTP C10H12N5O14P3 + 86 H2O + tl_term_b3164_43_rib_cplx -> 43 EF-G.GDP + 43 EF-Tu.GDP + 43 RF1_mono_inact + 43 RF3_mono.GDP_inact + 43 Rrf_mono_inact + 43 b3164 [aa] + b3164_mRNA_2 + 43 GDP C10H12N5O11P2 + 43 glu1_tRNA + 129 H+ + 129 Phosphate + 43 rib_70

10609. tl_term_b3164_43_rib_RF2_1
   43 RF2_mono + 43 RF3_mono.GDP + 43 Rrf_mono + rib_70_elo2_b3164_43_cplx <-> tl_term_b3164_43_rib_cplx2

10610. tl_term_b3164_43_rib_RF2_2
   43 GTP C10H12N5O14P3 + 86 H2O + tl_term_b3164_43_rib_cplx2 -> 43 EF-G.GDP + 43 EF-Tu.GDP + 43 RF2_mono_inact + 43 RF3_mono.GDP_inact + 43 Rrf_mono_inact + 43 b3164 [aa] + b3164_mRNA_2 + 43 GDP C10H12N5O11P2 + 43 glu1_tRNA + 129 H+ + 129 Phosphate + 43 rib_70

10611. tl_term_b3165_1_rib1
   RF1_mono + RF3_mono.GDP + Rrf_mono + rib_70_elo2_b3165_1_cplx <-> tl_term_b3165_1_rib_cplx

10612. tl_term_b3165_1_rib2
   GTP C10H12N5O14P3 + 2 H2O + tl_term_b3165_1_rib_cplx -> EF-G.GDP + EF-Tu.GDP + RF1_mono_inact + RF3_mono.GDP_inact + Rrf_mono_inact + arg1_tRNA + b3165 [aa] + b3165_mRNA_2 + GDP C10H12N5O11P2 + 3 H+ + 3 Phosphate + rib_70

10613. b3165_CONV2
   b3165_mRNA_2 -> b3165_mRNA_1

10614. tl_term_b3165_1_rib_RF2_1
   RF2_mono + RF3_mono.GDP + Rrf_mono + rib_70_elo2_b3165_1_cplx <-> tl_term_b3165_1_rib_cplx2

10615. tl_term_b3165_1_rib_RF2_2
   GTP C10H12N5O14P3 + 2 H2O + tl_term_b3165_1_rib_cplx2 -> EF-G.GDP + EF-Tu.GDP + RF2_mono_inact + RF3_mono.GDP_inact + Rrf_mono_inact + arg1_tRNA + b3165 [aa] + b3165_mRNA_2 + GDP C10H12N5O11P2 + 3 H+ + 3 Phosphate + rib_70

10616. tl_term_b3165_2_rib1
   2 RF1_mono + 2 RF3_mono.GDP + 2 Rrf_mono + rib_70_elo2_b3165_2_cplx <-> tl_term_b3165_2_rib_cplx

10617. tl_term_b3165_2_rib2
   2 GTP C10H12N5O14P3 + 4 H2O + tl_term_b3165_2_rib_cplx -> 2 EF-G.GDP + 2 EF-Tu.GDP + 2 RF1_mono_inact + 2 RF3_mono.GDP_inact + 2 Rrf_mono_inact + 2 arg1_tRNA + 2 b3165 [aa] + b3165_mRNA_2 + 2 GDP C10H12N5O11P2 + 6 H+ + 6 Phosphate + 2 rib_70

10618. tl_term_b3165_2_rib_RF2_1
   2 RF2_mono + 2 RF3_mono.GDP + 2 Rrf_mono + rib_70_elo2_b3165_2_cplx <-> tl_term_b3165_2_rib_cplx2

10619. tl_term_b3165_2_rib_RF2_2
   2 GTP C10H12N5O14P3 + 4 H2O + tl_term_b3165_2_rib_cplx2 -> 2 EF-G.GDP + 2 EF-Tu.GDP + 2 RF2_mono_inact + 2 RF3_mono.GDP_inact + 2 Rrf_mono_inact + 2 arg1_tRNA + 2 b3165 [aa] + b3165_mRNA_2 + 2 GDP C10H12N5O11P2 + 6 H+ + 6 Phosphate + 2 rib_70

10620. tl_term_b3165_5_rib1
   5 RF1_mono + 5 RF3_mono.GDP + 5 Rrf_mono + rib_70_elo2_b3165_5_cplx <-> tl_term_b3165_5_rib_cplx

10621. tl_term_b3165_5_rib2
   5 GTP C10H12N5O14P3 + 10 H2O + tl_term_b3165_5_rib_cplx -> 5 EF-G.GDP + 5 EF-Tu.GDP + 5 RF1_mono_inact + 5 RF3_mono.GDP_inact + 5 Rrf_mono_inact + 5 arg1_tRNA + 5 b3165 [aa] + b3165_mRNA_2 + 5 GDP C10H12N5O11P2 + 15 H+ + 15 Phosphate + 5 rib_70

10622. tl_term_b3165_5_rib_RF2_1
   5 RF2_mono + 5 RF3_mono.GDP + 5 Rrf_mono + rib_70_elo2_b3165_5_cplx <-> tl_term_b3165_5_rib_cplx2

10623. tl_term_b3165_5_rib_RF2_2
   5 GTP C10H12N5O14P3 + 10 H2O + tl_term_b3165_5_rib_cplx2 -> 5 EF-G.GDP + 5 EF-Tu.GDP + 5 RF2_mono_inact + 5 RF3_mono.GDP_inact + 5 Rrf_mono_inact + 5 arg1_tRNA + 5 b3165 [aa] + b3165_mRNA_2 + 5 GDP C10H12N5O11P2 + 15 H+ + 15 Phosphate + 5 rib_70

10624. tl_term_b3166_18_rib1
   18 RF1_mono + 18 RF3_mono.GDP + 18 Rrf_mono + rib_70_elo2_b3166_18_cplx <-> tl_term_b3166_18_rib_cplx

10625. tl_term_b3166_18_rib2
   18 GTP C10H12N5O14P3 + 36 H2O + tl_term_b3166_18_rib_cplx -> 18 EF-G.GDP + 18 EF-Tu.GDP + 18 RF1_mono_inact + 18 RF3_mono.GDP_inact + 18 Rrf_mono_inact + 18 ala1_tRNA + 18 b3166 [aa] + b3166_mRNA_2 + 18 GDP C10H12N5O11P2 + 54 H+ + 54 Phosphate + 18 rib_70

10626. b3166_CONV2
   b3166_mRNA_2 -> b3166_mRNA_1

10627. tl_term_b3166_18_rib_RF2_1
   18 RF2_mono + 18 RF3_mono.GDP + 18 Rrf_mono + rib_70_elo2_b3166_18_cplx <-> tl_term_b3166_18_rib_cplx2

10628. tl_term_b3166_18_rib_RF2_2
   18 GTP C10H12N5O14P3 + 36 H2O + tl_term_b3166_18_rib_cplx2 -> 18 EF-G.GDP + 18 EF-Tu.GDP + 18 RF2_mono_inact + 18 RF3_mono.GDP_inact + 18 Rrf_mono_inact + 18 ala1_tRNA + 18 b3166 [aa] + b3166_mRNA_2 + 18 GDP C10H12N5O11P2 + 54 H+ + 54 Phosphate + 18 rib_70

10629. tl_term_b3166_1_rib1
   RF1_mono + RF3_mono.GDP + Rrf_mono + rib_70_elo2_b3166_1_cplx <-> tl_term_b3166_1_rib_cplx

10630. tl_term_b3166_1_rib2
   GTP C10H12N5O14P3 + 2 H2O + tl_term_b3166_1_rib_cplx -> EF-G.GDP + EF-Tu.GDP + RF1_mono_inact + RF3_mono.GDP_inact + Rrf_mono_inact + ala1_tRNA + b3166 [aa] + b3166_mRNA_2 + GDP C10H12N5O11P2 + 3 H+ + 3 Phosphate + rib_70

10631. tl_term_b3166_1_rib_RF2_1
   RF2_mono + RF3_mono.GDP + Rrf_mono + rib_70_elo2_b3166_1_cplx <-> tl_term_b3166_1_rib_cplx2

10632. tl_term_b3166_1_rib_RF2_2
   GTP C10H12N5O14P3 + 2 H2O + tl_term_b3166_1_rib_cplx2 -> EF-G.GDP + EF-Tu.GDP + RF2_mono_inact + RF3_mono.GDP_inact + Rrf_mono_inact + ala1_tRNA + b3166 [aa] + b3166_mRNA_2 + GDP C10H12N5O11P2 + 3 H+ + 3 Phosphate + rib_70

10633. tl_term_b3166_9_rib1
   9 RF1_mono + 9 RF3_mono.GDP + 9 Rrf_mono + rib_70_elo2_b3166_9_cplx <-> tl_term_b3166_9_rib_cplx

10634. tl_term_b3166_9_rib2
   9 GTP C10H12N5O14P3 + 18 H2O + tl_term_b3166_9_rib_cplx -> 9 EF-G.GDP + 9 EF-Tu.GDP + 9 RF1_mono_inact + 9 RF3_mono.GDP_inact + 9 Rrf_mono_inact + 9 ala1_tRNA + 9 b3166 [aa] + b3166_mRNA_2 + 9 GDP C10H12N5O11P2 + 27 H+ + 27 Phosphate + 9 rib_70

10635. tl_term_b3166_9_rib_RF2_1
   9 RF2_mono + 9 RF3_mono.GDP + 9 Rrf_mono + rib_70_elo2_b3166_9_cplx <-> tl_term_b3166_9_rib_cplx2

10636. tl_term_b3166_9_rib_RF2_2
   9 GTP C10H12N5O14P3 + 18 H2O + tl_term_b3166_9_rib_cplx2 -> 9 EF-G.GDP + 9 EF-Tu.GDP + 9 RF2_mono_inact + 9 RF3_mono.GDP_inact + 9 Rrf_mono_inact + 9 ala1_tRNA + 9 b3166 [aa] + b3166_mRNA_2 + 9 GDP C10H12N5O11P2 + 27 H+ + 27 Phosphate + 9 rib_70

10637. tl_term_b3167_1_rib1
   RF1_mono + RF3_mono.GDP + Rrf_mono + rib_70_elo2_b3167_1_cplx <-> tl_term_b3167_1_rib_cplx

10638. tl_term_b3167_1_rib2
   GTP C10H12N5O14P3 + 2 H2O + tl_term_b3167_1_rib_cplx -> EF-G.GDP + EF-Tu.GDP + RF1_mono_inact + RF3_mono.GDP_inact + Rrf_mono_inact + asp1_tRNA + b3167 [aa] + b3167_mRNA_2 + GDP C10H12N5O11P2 + 3 H+ + 3 Phosphate + rib_70

10639. b3167_CONV2
   b3167_mRNA_2 -> b3167_mRNA_1

10640. tl_term_b3167_1_rib_RF2_1
   RF2_mono + RF3_mono.GDP + Rrf_mono + rib_70_elo2_b3167_1_cplx <-> tl_term_b3167_1_rib_cplx2

10641. tl_term_b3167_1_rib_RF2_2
   GTP C10H12N5O14P3 + 2 H2O + tl_term_b3167_1_rib_cplx2 -> EF-G.GDP + EF-Tu.GDP + RF2_mono_inact + RF3_mono.GDP_inact + Rrf_mono_inact + asp1_tRNA + b3167 [aa] + b3167_mRNA_2 + GDP C10H12N5O11P2 + 3 H+ + 3 Phosphate + rib_70

10642. tl_term_b3167_3_rib1
   3 RF1_mono + 3 RF3_mono.GDP + 3 Rrf_mono + rib_70_elo2_b3167_3_cplx <-> tl_term_b3167_3_rib_cplx

10643. tl_term_b3167_3_rib2
   3 GTP C10H12N5O14P3 + 6 H2O + tl_term_b3167_3_rib_cplx -> 3 EF-G.GDP + 3 EF-Tu.GDP + 3 RF1_mono_inact + 3 RF3_mono.GDP_inact + 3 Rrf_mono_inact + 3 asp1_tRNA + 3 b3167 [aa] + b3167_mRNA_2 + 3 GDP C10H12N5O11P2 + 9 H+ + 9 Phosphate + 3 rib_70

10644. tl_term_b3167_3_rib_RF2_1
   3 RF2_mono + 3 RF3_mono.GDP + 3 Rrf_mono + rib_70_elo2_b3167_3_cplx <-> tl_term_b3167_3_rib_cplx2

10645. tl_term_b3167_3_rib_RF2_2
   3 GTP C10H12N5O14P3 + 6 H2O + tl_term_b3167_3_rib_cplx2 -> 3 EF-G.GDP + 3 EF-Tu.GDP + 3 RF2_mono_inact + 3 RF3_mono.GDP_inact + 3 Rrf_mono_inact + 3 asp1_tRNA + 3 b3167 [aa] + b3167_mRNA_2 + 3 GDP C10H12N5O11P2 + 9 H+ + 9 Phosphate + 3 rib_70

10646. tl_term_b3167_7_rib1
   7 RF1_mono + 7 RF3_mono.GDP + 7 Rrf_mono + rib_70_elo2_b3167_7_cplx <-> tl_term_b3167_7_rib_cplx

10647. tl_term_b3167_7_rib2
   7 GTP C10H12N5O14P3 + 14 H2O + tl_term_b3167_7_rib_cplx -> 7 EF-G.GDP + 7 EF-Tu.GDP + 7 RF1_mono_inact + 7 RF3_mono.GDP_inact + 7 Rrf_mono_inact + 7 asp1_tRNA + 7 b3167 [aa] + b3167_mRNA_2 + 7 GDP C10H12N5O11P2 + 21 H+ + 21 Phosphate + 7 rib_70

10648. tl_term_b3167_7_rib_RF2_1
   7 RF2_mono + 7 RF3_mono.GDP + 7 Rrf_mono + rib_70_elo2_b3167_7_cplx <-> tl_term_b3167_7_rib_cplx2

10649. tl_term_b3167_7_rib_RF2_2
   7 GTP C10H12N5O14P3 + 14 H2O + tl_term_b3167_7_rib_cplx2 -> 7 EF-G.GDP + 7 EF-Tu.GDP + 7 RF2_mono_inact + 7 RF3_mono.GDP_inact + 7 Rrf_mono_inact + 7 asp1_tRNA + 7 b3167 [aa] + b3167_mRNA_2 + 7 GDP C10H12N5O11P2 + 21 H+ + 21 Phosphate + 7 rib_70

10650. tl_term_b3168_1_rib1
   RF1_mono + RF3_mono.GDP + Rrf_mono + rib_70_elo2_b3168_1_cplx <-> tl_term_b3168_1_rib_cplx

10651. tl_term_b3168_1_rib2
   GTP C10H12N5O14P3 + 2 H2O + tl_term_b3168_1_rib_cplx -> EF-G.GDP + EF-Tu.GDP + RF1_mono_inact + RF3_mono.GDP_inact + Rrf_mono_inact + ala1_tRNA + b3168 [aa] + b3168_mRNA_2 + GDP C10H12N5O11P2 + 3 H+ + 3 Phosphate + rib_70

10652. b3168_CONV2
   b3168_mRNA_2 -> b3168_mRNA_1

10653. tl_term_b3168_1_rib_RF2_1
   RF2_mono + RF3_mono.GDP + Rrf_mono + rib_70_elo2_b3168_1_cplx <-> tl_term_b3168_1_rib_cplx2

10654. tl_term_b3168_1_rib_RF2_2
   GTP C10H12N5O14P3 + 2 H2O + tl_term_b3168_1_rib_cplx2 -> EF-G.GDP + EF-Tu.GDP + RF2_mono_inact + RF3_mono.GDP_inact + Rrf_mono_inact + ala1_tRNA + b3168 [aa] + b3168_mRNA_2 + GDP C10H12N5O11P2 + 3 H+ + 3 Phosphate + rib_70

10655. tl_term_b3168_26_rib1
   26 RF1_mono + 26 RF3_mono.GDP + 26 Rrf_mono + rib_70_elo2_b3168_26_cplx <-> tl_term_b3168_26_rib_cplx

10656. tl_term_b3168_26_rib2
   26 GTP C10H12N5O14P3 + 52 H2O + tl_term_b3168_26_rib_cplx -> 26 EF-G.GDP + 26 EF-Tu.GDP + 26 RF1_mono_inact + 26 RF3_mono.GDP_inact + 26 Rrf_mono_inact + 26 ala1_tRNA + 26 b3168 [aa] + b3168_mRNA_2 + 26 GDP C10H12N5O11P2 + 78 H+ + 78 Phosphate + 26 rib_70

10657. tl_term_b3168_26_rib_RF2_1
   26 RF2_mono + 26 RF3_mono.GDP + 26 Rrf_mono + rib_70_elo2_b3168_26_cplx <-> tl_term_b3168_26_rib_cplx2

10658. tl_term_b3168_26_rib_RF2_2
   26 GTP C10H12N5O14P3 + 52 H2O + tl_term_b3168_26_rib_cplx2 -> 26 EF-G.GDP + 26 EF-Tu.GDP + 26 RF2_mono_inact + 26 RF3_mono.GDP_inact + 26 Rrf_mono_inact + 26 ala1_tRNA + 26 b3168 [aa] + b3168_mRNA_2 + 26 GDP C10H12N5O11P2 + 78 H+ + 78 Phosphate + 26 rib_70

10659. tl_term_b3168_52_rib1
   52 RF1_mono + 52 RF3_mono.GDP + 52 Rrf_mono + rib_70_elo2_b3168_52_cplx <-> tl_term_b3168_52_rib_cplx

10660. tl_term_b3168_52_rib2
   52 GTP C10H12N5O14P3 + 104 H2O + tl_term_b3168_52_rib_cplx -> 52 EF-G.GDP + 52 EF-Tu.GDP + 52 RF1_mono_inact + 52 RF3_mono.GDP_inact + 52 Rrf_mono_inact + 52 ala1_tRNA + 52 b3168 [aa] + b3168_mRNA_2 + 52 GDP C10H12N5O11P2 + 156 H+ + 156 Phosphate + 52 rib_70

10661. tl_term_b3168_52_rib_RF2_1
   52 RF2_mono + 52 RF3_mono.GDP + 52 Rrf_mono + rib_70_elo2_b3168_52_cplx <-> tl_term_b3168_52_rib_cplx2

10662. tl_term_b3168_52_rib_RF2_2
   52 GTP C10H12N5O14P3 + 104 H2O + tl_term_b3168_52_rib_cplx2 -> 52 EF-G.GDP + 52 EF-Tu.GDP + 52 RF2_mono_inact + 52 RF3_mono.GDP_inact + 52 Rrf_mono_inact + 52 ala1_tRNA + 52 b3168 [aa] + b3168_mRNA_2 + 52 GDP C10H12N5O11P2 + 156 H+ + 156 Phosphate + 52 rib_70

10663. tl_term_b3169_14_rib1
   14 RF1_mono + 14 RF3_mono.GDP + 14 Rrf_mono + rib_70_elo2_b3169_14_cplx <-> tl_term_b3169_14_rib_cplx

10664. tl_term_b3169_14_rib2
   14 GTP C10H12N5O14P3 + 28 H2O + tl_term_b3169_14_rib_cplx -> 14 EF-G.GDP + 14 EF-Tu.GDP + 14 RF1_mono_inact + 14 RF3_mono.GDP_inact + 14 Rrf_mono_inact + 14 ala1_tRNA + 14 b3169 [aa] + b3169_mRNA_2 + 14 GDP C10H12N5O11P2 + 42 H+ + 42 Phosphate + 14 rib_70

10665. b3169_CONV2
   b3169_mRNA_2 -> b3169_mRNA_1

10666. tl_term_b3169_14_rib_RF2_1
   14 RF2_mono + 14 RF3_mono.GDP + 14 Rrf_mono + rib_70_elo2_b3169_14_cplx <-> tl_term_b3169_14_rib_cplx2

10667. tl_term_b3169_14_rib_RF2_2
   14 GTP C10H12N5O14P3 + 28 H2O + tl_term_b3169_14_rib_cplx2 -> 14 EF-G.GDP + 14 EF-Tu.GDP + 14 RF2_mono_inact + 14 RF3_mono.GDP_inact + 14 Rrf_mono_inact + 14 ala1_tRNA + 14 b3169 [aa] + b3169_mRNA_2 + 14 GDP C10H12N5O11P2 + 42 H+ + 42 Phosphate + 14 rib_70

10668. tl_term_b3169_1_rib1
   RF1_mono + RF3_mono.GDP + Rrf_mono + rib_70_elo2_b3169_1_cplx <-> tl_term_b3169_1_rib_cplx

10669. tl_term_b3169_1_rib2
   GTP C10H12N5O14P3 + 2 H2O + tl_term_b3169_1_rib_cplx -> EF-G.GDP + EF-Tu.GDP + RF1_mono_inact + RF3_mono.GDP_inact + Rrf_mono_inact + ala1_tRNA + b3169 [aa] + b3169_mRNA_2 + GDP C10H12N5O11P2 + 3 H+ + 3 Phosphate + rib_70

10670. tl_term_b3169_1_rib_RF2_1
   RF2_mono + RF3_mono.GDP + Rrf_mono + rib_70_elo2_b3169_1_cplx <-> tl_term_b3169_1_rib_cplx2

10671. tl_term_b3169_1_rib_RF2_2
   GTP C10H12N5O14P3 + 2 H2O + tl_term_b3169_1_rib_cplx2 -> EF-G.GDP + EF-Tu.GDP + RF2_mono_inact + RF3_mono.GDP_inact + Rrf_mono_inact + ala1_tRNA + b3169 [aa] + b3169_mRNA_2 + GDP C10H12N5O11P2 + 3 H+ + 3 Phosphate + rib_70

10672. tl_term_b3169_29_rib1
   29 RF1_mono + 29 RF3_mono.GDP + 29 Rrf_mono + rib_70_elo2_b3169_29_cplx <-> tl_term_b3169_29_rib_cplx

10673. tl_term_b3169_29_rib2
   29 GTP C10H12N5O14P3 + 58 H2O + tl_term_b3169_29_rib_cplx -> 29 EF-G.GDP + 29 EF-Tu.GDP + 29 RF1_mono_inact + 29 RF3_mono.GDP_inact + 29 Rrf_mono_inact + 29 ala1_tRNA + 29 b3169 [aa] + b3169_mRNA_2 + 29 GDP C10H12N5O11P2 + 87 H+ + 87 Phosphate + 29 rib_70

10674. tl_term_b3169_29_rib_RF2_1
   29 RF2_mono + 29 RF3_mono.GDP + 29 Rrf_mono + rib_70_elo2_b3169_29_cplx <-> tl_term_b3169_29_rib_cplx2

10675. tl_term_b3169_29_rib_RF2_2
   29 GTP C10H12N5O14P3 + 58 H2O + tl_term_b3169_29_rib_cplx2 -> 29 EF-G.GDP + 29 EF-Tu.GDP + 29 RF2_mono_inact + 29 RF3_mono.GDP_inact + 29 Rrf_mono_inact + 29 ala1_tRNA + 29 b3169 [aa] + b3169_mRNA_2 + 29 GDP C10H12N5O11P2 + 87 H+ + 87 Phosphate + 29 rib_70

10676. tl_term_b3170_1_rib1
   RF1_mono + RF3_mono.GDP + Rrf_mono + rib_70_elo2_b3170_1_cplx <-> tl_term_b3170_1_rib_cplx

10677. tl_term_b3170_1_rib2
   GTP C10H12N5O14P3 + 2 H2O + tl_term_b3170_1_rib_cplx -> EF-G.GDP + EF-Tu.GDP + RF1_mono_inact + RF3_mono.GDP_inact + Rrf_mono_inact + b3170 [aa] + b3170_mRNA_2 + GDP C10H12N5O11P2 + 3 H+ + phe1_tRNA + 3 Phosphate + rib_70

10678. b3170_CONV2
   b3170_mRNA_2 -> b3170_mRNA_1

10679. tl_term_b3170_1_rib_RF2_1
   RF2_mono + RF3_mono.GDP + Rrf_mono + rib_70_elo2_b3170_1_cplx <-> tl_term_b3170_1_rib_cplx2

10680. tl_term_b3170_1_rib_RF2_2
   GTP C10H12N5O14P3 + 2 H2O + tl_term_b3170_1_rib_cplx2 -> EF-G.GDP + EF-Tu.GDP + RF2_mono_inact + RF3_mono.GDP_inact + Rrf_mono_inact + b3170 [aa] + b3170_mRNA_2 + GDP C10H12N5O11P2 + 3 H+ + phe1_tRNA + 3 Phosphate + rib_70

10681. tl_term_b3170_4_rib1
   4 RF1_mono + 4 RF3_mono.GDP + 4 Rrf_mono + rib_70_elo2_b3170_4_cplx <-> tl_term_b3170_4_rib_cplx

10682. tl_term_b3170_4_rib2
   4 GTP C10H12N5O14P3 + 8 H2O + tl_term_b3170_4_rib_cplx -> 4 EF-G.GDP + 4 EF-Tu.GDP + 4 RF1_mono_inact + 4 RF3_mono.GDP_inact + 4 Rrf_mono_inact + 4 b3170 [aa] + b3170_mRNA_2 + 4 GDP C10H12N5O11P2 + 12 H+ + 4 phe1_tRNA + 12 Phosphate + 4 rib_70

10683. tl_term_b3170_4_rib_RF2_1
   4 RF2_mono + 4 RF3_mono.GDP + 4 Rrf_mono + rib_70_elo2_b3170_4_cplx <-> tl_term_b3170_4_rib_cplx2

10684. tl_term_b3170_4_rib_RF2_2
   4 GTP C10H12N5O14P3 + 8 H2O + tl_term_b3170_4_rib_cplx2 -> 4 EF-G.GDP + 4 EF-Tu.GDP + 4 RF2_mono_inact + 4 RF3_mono.GDP_inact + 4 Rrf_mono_inact + 4 b3170 [aa] + b3170_mRNA_2 + 4 GDP C10H12N5O11P2 + 12 H+ + 4 phe1_tRNA + 12 Phosphate + 4 rib_70

10685. tl_term_b3170_8_rib1
   8 RF1_mono + 8 RF3_mono.GDP + 8 Rrf_mono + rib_70_elo2_b3170_8_cplx <-> tl_term_b3170_8_rib_cplx

10686. tl_term_b3170_8_rib2
   8 GTP C10H12N5O14P3 + 16 H2O + tl_term_b3170_8_rib_cplx -> 8 EF-G.GDP + 8 EF-Tu.GDP + 8 RF1_mono_inact + 8 RF3_mono.GDP_inact + 8 Rrf_mono_inact + 8 b3170 [aa] + b3170_mRNA_2 + 8 GDP C10H12N5O11P2 + 24 H+ + 8 phe1_tRNA + 24 Phosphate + 8 rib_70

10687. tl_term_b3170_8_rib_RF2_1
   8 RF2_mono + 8 RF3_mono.GDP + 8 Rrf_mono + rib_70_elo2_b3170_8_cplx <-> tl_term_b3170_8_rib_cplx2